Urea cycle in Enterococcus faecalis SS 7
Subsystem of AGORA2 Enterococcus faecalis SS 7, a genome-scale metabolic model of Enterococcus faecalis SS 7, version 2.01. It holds 4 reactions and 2 genes.

- L-Glutamate 5-semialdehyde -> 1-Pyrroline-5-carboxylate + H2O + H+ in the cytosol. L-Glutamate 5-Semialdehyde Dehydratase (Spontaneous), no gene assigned.
- Carbamoyl phosphate + Ornithine <-> L-citrulline + H+ + phosphate in the cytosol. ornithine carbamoyltransferase (EC 2.1.3.3), encoded by 1169298.3.138_21.peg or 1169298.3.2158_21.peg.
- H+ + Ornithine -> CO2 + Putrescine in the cytosol. Ornithine Decarboxylase (EC 4.1.1.17), no gene assigned.
- S-Adenosylmethioninamine + Putrescine -> 5-Methylthioadenosine + H+ + Spermidine in the cytosol. Spermidine Synthase (EC 2.5.1.16), no gene assigned.

Genes: 1169298.3.138_21.peg, 1169298.3.2158_21.peg